AGORA2 Streptococcus pneumoniae BS458: Plant polysaccharide degradation
Organism: Streptococcus pneumoniae BS458
8 reactions and 2 genes.

- H2O + Melibiose -> D-Galactose + D-glucose in the cytosol. a-galactosidase (melibiose) (EC 3.2.1.22), encoded by CGSSPBS458_RS08645 or CGSSPBS458_RS05485. MetaNetX MNXR93706.
- H2O + Stachyose <-> D-Galactose + Raffinose in the cytosol. a-galactosidase (stachyose) (EC 3.2.1.22), encoded by CGSSPBS458_RS05485 or CGSSPBS458_RS08645. MetaNetX MNXR35877.
- H2O + Raffinose -> D-Galactose + Sucrose in the cytosol. Raffinose galactohydrolase (EC 3.2.1.22), encoded by CGSSPBS458_RS08645 or CGSSPBS458_RS05485. MetaNetX MNXR32322.
- H2O + Sucrose -> D-Fructose + D-glucose in the cytosol. sucrose hydrolyzing enzyme (EC 3.2.1.26), no gene assigned. MetaNetX MNXR93687.
- 29 H2O + Chicory inulin -> 29 D-Fructose + D-glucose in the cytosol. Inulin degradation by beta-2->1-fructanase, no gene assigned.
- 2 H2O + Kestose (2 fru, 1 glc inulin-type fructo-oligosaccharide) -> 2 D-Fructose + D-glucose in the extracellular space. Beta-2-1 fructan degradation, extracellular (EC 3.2.1.65), no gene assigned.
- 4 H2O + Kestopentaose (4 fru, 1 glc inulin-type fructo-oligosaccharide) -> 4 D-Fructose + D-glucose in the extracellular space. Beta-2-1 fructan degradation, extracellular (EC 3.2.1.65), no gene assigned.
- 3 H2O + Kestotetraose (3 fru, 1 glc inulin-type fructo-oligosaccharide) -> 3 D-Fructose + D-glucose in the extracellular space. Beta-2-1 fructan degradation, extracellular (EC 3.2.1.65), no gene assigned.

Genes: CGSSPBS458_RS08645, CGSSPBS458_RS05485